One subsystem of SRR9222289.asm1 (Gibbons-Lab/2021_microbiome_course_data), a genome-scale metabolic model of an organism or community that the file does not name: 6 reactions and 3 genes.
The model file names no subsystems; reactions are grouped by the subsystem or pathway that their identifiers have in BiGG, VMH, KEGG or MetaCyc, so a group may be only a fragment of its pathway.

1. HMEDS
   2-C-methyl-D-erythritol 2,4-cyclodiphosphate + 2 Reduced ferredoxin => 2 Oxidized ferredoxin + H2O + Hmbpp c  (cytosol)
   Genes: k141_148_12

2. HMEDR
   2 H+ + Hmbpp c + Nicotinamide adenine dinucleotide - reduced => H2O + Isopentenyl diphosphate + Nicotinamide adenine dinucleotide  (cytosol)

3. Decaprenyl synthase, EC 2.5.1.91
   Farnesyl diphosphate + 7 Isopentenyl diphosphate => All trans Decaprenyl diphosphate + 7 Diphosphate  (cytosol)
   Genes: k141_159_11 or k141_57_55
   Rhea 27802, 27803; KEGG R09249; MetaNetX MNXR97778

4. Undecaprenyl-diphosphate synthase
   All trans Decaprenyl diphosphate + Isopentenyl diphosphate + H+ => Diphosphate + Undecaprenyl diphosphate  (cytosol)
   Genes: k141_159_11
   MetaNetX MNXR105052

5. IPDPUDCT
   Geranylgeranyl diphosphate + 7 Isopentenyl diphosphate + H+ => 7 Diphosphate + Undecaprenyl diphosphate  (cytosol)
   Genes: k141_159_11

6. 2C-methyl-D-erythritol 2,4 cyclodiphosphate dehydratase
   2-C-methyl-D-erythritol 2,4-cyclodiphosphate + H+ => 1-hydroxy-2-methyl-2-(E)-butenyl 4-diphosphate + H2O  (cytosol)
   Genes: k141_148_12
   MetaNetX MNXR101447

Subsystem: Polyprenyl Metabolism